# Glycine, serine and threonine metabolism - Rickettsia prowazekii Rp22
KEGG pathway rpq00260
Organism: Rickettsia prowazekii Rp22 (Prokaryotes > Bacteria > Alphaproteobacteria > Rickettsia)
Projected from a reference pathway through KEGG orthologs, so not all of it need apply to this organism.
Class: Metabolism > Amino acid metabolism

Serine is derived from 3-phospho-D-glycerate, an intermediate of glycolysis, and glycine is derived from serine. Threonine is an essential amino acid, which animals cannot synthesize. In bacteria and plants, threonine is derived from aspartate.

Reactions:
L-Aspartate => 4-Phospho-L-aspartate. ATP + L-Aspartate <=> ADP + 4-Phospho-L-aspartate (R00480, EC 2.7.2.4). Catalysed by aspartate kinase: lysC (rpr22_CDS734).
4-Phospho-L-aspartate => L-Aspartate 4-semialdehyde. L-Aspartate 4-semialdehyde + Orthophosphate + NADP+ <=> 4-Phospho-L-aspartate + NADPH + H+ (R02291, EC 1.2.1.11). Catalysed by aspartate-semialdehyde dehydrogenase: asd (rpr22_CDS310).
Glycine <=> L-Serine. 5,10-Methylenetetrahydrofolate + Glycine + H2O <=> Tetrahydrofolate + L-Serine (R00945, EC 2.1.2.1). Catalysed by glycine hydroxymethyltransferase: glyA (rpr22_CDS723).
Dihydrolipoylprotein => Lipoylprotein. Dihydrolipoylprotein + NAD+ <=> Lipoylprotein + NADH + H+ (R03815, EC 1.8.1.4). Catalysed by dihydrolipoyl dehydrogenase: lpdA1 (rpr22_CDS786), lpdA2 (rpr22_CDS450).
Glycine => 5-Aminolevulinate. Succinyl-CoA + Glycine <=> 5-Aminolevulinate + CoA + CO2 (R00830, EC 2.3.1.37). Catalysed by 5-aminolevulinate synthase: hemA (rpr22_CDS821).
L-Serine => Phosphatidylserine. CDP-diacylglycerol + L-Serine <=> CMP + Phosphatidylserine (R01800, EC 2.7.8.8). Catalysed by CDP-diacylglycerol---serine O-phosphatidyltransferase: pssA (rpr22_CDS236).
